One subsystem of KBase model GCF_000242335.1, a genome-scale metabolic model of Prevotella dentalis DSM 3688: 13 reactions and 9 genes.
The model file names no subsystems; reactions are grouped by the subsystem or pathway that their identifiers have in BiGG, VMH, KEGG or MetaCyc, so a group may be only a fragment of its pathway.

- NADPH + H+ + 1-Hydroxy-2-methyl-2-butenyl 4-diphosphate → H2O + NADP + DMAPP in the cytosol. dimethyallyl diphosphate:NADP+ oxidoreductase (EC 1.17.1.2), encoded by PREDE_RS07605.
- Isopentenyldiphosphate + DMAPP → PPi + H+ + Geranyldiphosphate in the cytosol. Dimethylallyl-diphosphate:isopentenyl-diphosphate (EC 2.5.1.1), encoded by PREDE_RS07665.
- Isopentenyldiphosphate + Geranyldiphosphate → PPi + H+ + Farnesyldiphosphate in the cytosol. Geranyl-diphosphate:isopentenyl-diphosphate geranyltrans-transferase (EC 2.5.1.10), encoded by PREDE_RS07665.
- Isopentenyldiphosphate + Farnesyldiphosphate → PPi + H+ + Geranylgeranyl diphosphate in the cytosol. trans,trans-Farnesyl-diphosphate:isopentenyl-diphosphate farnesyltranstransferase (EC 2.5.1.29), encoded by PREDE_RS07665.
- 8 Isopentenyldiphosphate + Farnesyldiphosphate ⇌ 8 PPi + 8 H+ + Bactoprenyl diphosphate in the cytosol. Undecaprenyl diphosphate synthase (EC 2.5.1.31), encoded by PREDE_RS06370 and PREDE_RS07180.
- 3 Isopentenyldiphosphate + Farnesyldiphosphate → 3 PPi + 3 H+ + all-trans-Hexaprenyl diphosphate in the cytosol. (2E,6E)-farnesyl-diphosphate:isopentenyl-diphosphate farnesyltranstransferase (adding 3 isopentenyl units) (EC 2.5.1.83), no gene assigned.
- NADP + 2-C-methyl-D-erythritol4-phosphate ⇌ NADPH + H+ + 1-deoxy-D-xylulose5-phosphate in the cytosol. 1-Deoxy-D-xylulose-5-phosphate isomeroreductase (EC 1.1.1.267), encoded by PREDE_RS05810.
- NADH + H+ + 1-Hydroxy-2-methyl-2-butenyl 4-diphosphate → H2O + NAD + DMAPP in the cytosol. 1-hydroxy-2-methyl-2-(E)-butenyl 4-diphosphate reductase (dmpp) (EC 1.17.1.2), encoded by PREDE_RS07605.
- NADH + H+ + 1-Hydroxy-2-methyl-2-butenyl 4-diphosphate → H2O + NAD + Isopentenyldiphosphate in the cytosol. isopentenyl-diphosphate:NAD+ oxidoreductase (EC 1.17.1.2), encoded by PREDE_RS07605.
- CTP + 2-C-methyl-D-erythritol4-phosphate ⇌ PPi + 4--cytidine5-diphospho-2-C-methyl-D-erythritol in the cytosol. CTP: 2-C-Methyl-D-erythritol 4-phosphate cytidylyltransferase (EC 2.7.7.60), encoded by PREDE_RS05640 and PREDE_RS05955.
- ATP + 4--cytidine5-diphospho-2-C-methyl-D-erythritol ⇌ ADP + H+ + 2-phospho-4--cytidine5-diphospho-2-C-methyl-D-erythritol in the cytosol. ATP:4-(Cytidine 5'-diphospho)-2-C-methyl-D-erythritol 2-phosphotransferase (EC 2.7.1.148), encoded by PREDE_RS03885.
- 2-phospho-4--cytidine5-diphospho-2-C-methyl-D-erythritol ⇌ CMP + 2-C-methyl-D-erythritol2-4-cyclodiphosphate in the cytosol. 2-Phospho-4-(cytidine 5'-diphospho)-2-C-methyl-D-erythritol CMP-lyase (cyclizing) (EC 4.6.1.12), encoded by PREDE_RS05665.
- NADPH + H+ + 1-Hydroxy-2-methyl-2-butenyl 4-diphosphate → H2O + NADP + Isopentenyldiphosphate in the cytosol. isopentenyl-diphosphate:NAD(P)+ oxidoreductase (EC 1.17.1.2), encoded by PREDE_RS07605.

Subsystem: Terpenoid backbone biosynthesis